EMBL GEMs Acinetobacter junii 65: Glycerophospholipid metabolism
Organism: Acinetobacter junii 65
159 reactions and 14 genes.
The model file names no subsystems; reactions are grouped by the subsystem or pathway that their identifiers have in BiGG, VMH, KEGG or MetaCyc, so a group may be only a fragment of its pathway.

1. 2-acyl-glycerophospho-ethanolamine acyltransferase (n-C12:0)
   2-Acyl-sn-glycero-3-phosphoethanolamine (n-C12:0) + ATP + Dodecanoate (n-C12:0) -> AMP + Phosphatidylethanolamine (didodecanoyl, n-C12:0) + Diphosphate  (cytosol)
   Genes: WP_035334219.1

2. 2-acyl-glycerophospho-ethanolamine acyltransferase (n-C14:0)
   2-Acyl-sn-glycero-3-phosphoethanolamine (n-C14:0) + ATP + Tetradecanoate (n-C14:0) -> AMP + Phosphatidylethanolamine (ditetradecanoyl, n-C14:0) + Diphosphate  (cytosol)
   Genes: WP_035334219.1

3. 2-acyl-glycerophospho-ethanolamine acyltransferase (n-C14:1)
   2-Acyl-sn-glycero-3-phosphoethanolamine (n-C14:1) + ATP + Tetradecenoate (n-C14:1) -> AMP + Phosphatidylethanolamine (ditetradec-7-enoyl, n-C14:1) + Diphosphate  (cytosol)
   Genes: WP_035334219.1

4. 2-acyl-glycerophospho-ethanolamine acyltransferase (n-C16:0), EC 2.3.1.40
   2-Acyl-sn-glycero-3-phosphoethanolamine (n-C16:0) + ATP + Hexadecanoate (n-C16:0) -> AMP + Phosphatidylethanolamine (dihexadecanoyl, n-C16:0) + Diphosphate  (cytosol)
   Genes: WP_035334219.1

5. 2-acyl-glycerophospho-ethanolamine acyltransferase (n-C16:1)
   2-Acyl-sn-glycero-3-phosphoethanolamine (n-C16:1) + ATP + Hexadecenoate (n-C16:1) -> AMP + Phosphatidylethanolamine (dihexadec-9enoyl, n-C16:1) + Diphosphate  (cytosol)
   Genes: WP_035334219.1

6. 2-acyl-glycerophospho-ethanolamine acyltransferase (n-C18:0), EC 2.3.1.40
   2-Acyl-sn-glycero-3-phosphoethanolamine (n-C18:0) + ATP + Octadecanoate (n-C18:0) -> AMP + Phosphatidylethanolamine (dioctadecanoyl, n-C18:0) + Diphosphate  (cytosol)
   Genes: WP_035334219.1

7. 2-acyl-glycerophospho-glycerol acyltransferase (n-C12:0)
   2-Acyl-sn-glycero-3-phosphoglycerol (n-C12:0) + ATP + Dodecanoate (n-C12:0) -> AMP + Phosphatidylglycerol (didodecanoyl, n-C12:0) + Diphosphate  (cytosol)
   Genes: WP_035334219.1

8. 2-acyl-glycerophospho-glycerol acyltransferase (n-C14:0)
   2-Acyl-sn-glycero-3-phosphoglycerol (n-C14:0) + ATP + Tetradecanoate (n-C14:0) -> AMP + Phosphatidylglycerol (ditetradecanoyl, n-C14:0) + Diphosphate  (cytosol)
   Genes: WP_035334219.1

9. 2-acyl-glycerophospho-glycerol acyltransferase (n-C14:1)
   2-Acyl-sn-glycero-3-phosphoglycerol (n-C14:1) + ATP + Tetradecenoate (n-C14:1) -> AMP + Phosphatidylglycerol (ditetradec-7-enoyl, n-C14:1) + Diphosphate  (cytosol)
   Genes: WP_035334219.1

10. 2-acyl-glycerophospho-glycerol acyltransferase (n-C16:0)
   2-Acyl-sn-glycero-3-phosphoglycerol (n-C16:0) + ATP + Hexadecanoate (n-C16:0) -> AMP + Phosphatidylglycerol (dihexadecanoyl, n-C16:0) + Diphosphate  (cytosol)
   Genes: WP_035334219.1

11. 2-acyl-glycerophospho-glycerol acyltransferase (n-C16:1)
   2-Acyl-sn-glycero-3-phosphoglycerol (n-C16:1) + ATP + Hexadecenoate (n-C16:1) -> AMP + Phosphatidylglycerol (dihexadec-9-enoyl, n-C16:1) + Diphosphate  (cytosol)
   Genes: WP_035334219.1

12. 2-acyl-glycerophospho-glycerol acyltransferase (n-C18:0)
   2-Acyl-sn-glycero-3-phosphoglycerol (n-C18:0) + ATP + Octadecanoate (n-C18:0) -> AMP + Phosphatidylglycerol (dioctadecanoyl, n-C18:0) + Diphosphate  (cytosol)
   Genes: WP_035334219.1

13. Diacylglycerol kinase (n-C14:0)
   1,2-Diacyl-sn-glycerol (ditetradecanoyl, n-C14:0) + ATP -> ADP + H+ + 1,2-ditetradecanoyl-sn-glycerol 3-phosphate  (cytosol)
   Genes: WP_004956159.1

14. CDP-diacylglycerol synthetase (n-C14:0), EC 2.7.7.41
   CTP + H+ + 1,2-ditetradecanoyl-sn-glycerol 3-phosphate -> CDP-1,2-ditetradecanoylglycerol + Diphosphate  (cytosol)
   Genes: WP_004961691.1

15. Phosphatidylglycerol synthase (n-C14:0)
   CDP-1,2-ditetradecanoylglycerol + Glycerol 3-phosphate -> CMP + H+ + Phosphatidylglycerophosphate (ditetradecanoyl, n-C14:0)  (cytosol)

16. Phosphatidylglycerol phosphate phosphatase (n-C14:0)
   H2O + Phosphatidylglycerophosphate (ditetradecanoyl, n-C14:0) -> Phosphatidylglycerol (ditetradecanoyl, n-C14:0) + Phosphate  (cytosol)
   Genes: WP_042893020.1

17. Phosphatidylserine syntase (n-C14:0)
   CDP-1,2-ditetradecanoylglycerol + L-Serine -> CMP + H+ + Phosphatidylserine (ditetradecanoyl, n-C14:0)  (cytosol)

18. Phosphatidylserine decarboxylase (n-C14:0)
   H+ + Phosphatidylserine (ditetradecanoyl, n-C14:0) -> CO2 + Phosphatidylethanolamine (ditetradecanoyl, n-C14:0)  (cytosol)

19. Diacylglycerol kinase (n-C14:1)
   1,2-Diacyl-sn-glycerol (ditetradec-7-enoyl, n-C14:1) + ATP -> ADP + H+ + 1,2-ditetradec-7-enoyl-sn-glycerol 3-phosphate  (cytosol)
   Genes: WP_004956159.1

20. CDP-diacylglycerol synthetase (n-C14:1), EC 2.7.7.41
   CTP + H+ + 1,2-ditetradec-7-enoyl-sn-glycerol 3-phosphate -> CDP-1,2-ditetradec-7-enoylglycerol + Diphosphate  (cytosol)
   Genes: WP_004961691.1

21. Phosphatidylglycerol synthase (n-C14:1)
   CDP-1,2-ditetradec-7-enoylglycerol + Glycerol 3-phosphate -> CMP + H+ + Phosphatidylglycerophosphate (ditetradec-7-enoyl, n-C14:1)  (cytosol)

22. Phosphatidylglycerol phosphate phosphatase (n-C14:1)
   H2O + Phosphatidylglycerophosphate (ditetradec-7-enoyl, n-C14:1) -> Phosphatidylglycerol (ditetradec-7-enoyl, n-C14:1) + Phosphate  (cytosol)
   Genes: WP_042893020.1

23. Phosphatidylserine syntase (n-C14:1)
   CDP-1,2-ditetradec-7-enoylglycerol + L-Serine -> CMP + H+ + Phosphatidylserine (ditetradec-7-enoyl, n-C14:1)  (cytosol)

24. Phosphatidylserine decarboxylase (n-C14:1)
   H+ + Phosphatidylserine (ditetradec-7-enoyl, n-C14:1) -> CO2 + Phosphatidylethanolamine (ditetradec-7-enoyl, n-C14:1)  (cytosol)

25. Diacylglycerol kinase (n-C16:0), EC 2.7.1.107
   1,2-Diacyl-sn-glycerol (dihexadecanoyl, n-C16:0) + ATP -> ADP + H+ + 1,2-dihexadecanoyl-sn-glycerol 3-phosphate  (cytosol)
   Genes: WP_004956159.1

26. CDP-diacylglycerol synthetase (n-C16:0), EC 2.7.7.41
   CTP + H+ + 1,2-dihexadecanoyl-sn-glycerol 3-phosphate -> CDP-1,2-dihexadecanoylglycerol + Diphosphate  (cytosol)
   Genes: WP_004961691.1

27. CDPPT160
   CDP-1,2-dihexadecanoylglycerol + Myo-Inositol -> CMP + H+ + Phosphatidyl 1D myo inositol  (cytosol)

28. Phosphatidylglycerol synthase (n-C16:0), EC 2.7.8.5
   CDP-1,2-dihexadecanoylglycerol + Glycerol 3-phosphate -> CMP + H+ + Phosphatidylglycerophosphate (dihexadecanoyl, n-C16:0)  (cytosol)
   Genes: WP_020899709.1

29. Phosphatidylglycerol phosphate phosphatase (n-C16:0), EC 3.1.3.27
   H2O + Phosphatidylglycerophosphate (dihexadecanoyl, n-C16:0) -> Phosphatidylglycerol (dihexadecanoyl, n-C16:0) + Phosphate  (cytosol)
   Genes: WP_042893020.1

30. Phosphatidylserine syntase (n-C16:0), EC 2.7.8.8
   CDP-1,2-dihexadecanoylglycerol + L-Serine -> CMP + H+ + Phosphatidylserine (dihexadecanoyl, n-C16:0)  (cytosol)
   Genes: pssA [WP_004957817_1]

31. Phosphatidylserine decarboxylase (n-C16:0), EC 4.1.1.65
   H+ + Phosphatidylserine (dihexadecanoyl, n-C16:0) -> CO2 + Phosphatidylethanolamine (dihexadecanoyl, n-C16:0)  (cytosol)
   Genes: WP_004910093.1

32. Diacylglycerol kinase (n-C16:1)
   1,2-Diacyl-sn-glycerol (dihexadec-9-enoyl, n-C16:1) + ATP -> ADP + H+ + 1,2-dihexadec-9-enoyl-sn-glycerol 3-phosphate  (cytosol)
   Genes: WP_004956159.1

33. CDP-diacylglycerol synthetase (n-C16:1), EC 2.7.7.41
   CTP + H+ + 1,2-dihexadec-9-enoyl-sn-glycerol 3-phosphate -> CDP-1,2-dihexadec-9-enoylglycerol + Diphosphate  (cytosol)
   Genes: WP_004961691.1

34. Phosphatidylglycerol synthase (n-C16:1), EC 2.7.8.5
   CDP-1,2-dihexadec-9-enoylglycerol + Glycerol 3-phosphate -> CMP + H+ + Phosphatidylglycerophosphate (dihexadec-9-enoyl, n-C16:1)  (cytosol)
   Genes: WP_020899709.1

35. Phosphatidylglycerol phosphate phosphatase (n-C16:1), EC 3.1.3.27
   H2O + Phosphatidylglycerophosphate (dihexadec-9-enoyl, n-C16:1) -> Phosphatidylglycerol (dihexadec-9-enoyl, n-C16:1) + Phosphate  (cytosol)
   Genes: WP_042893020.1

36. Phosphatidylserine syntase (n-C16:1), EC 2.7.8.8
   CDP-1,2-dihexadec-9-enoylglycerol + L-Serine -> CMP + H+ + Phosphatidylserine (dihexadec-9-enoyl, n-C16:1)  (cytosol)
   Genes: pssA [WP_004957817_1]

37. Phosphatidylserine decarboxylase (n-C16:1), EC 4.1.1.65
   H+ + Phosphatidylserine (dihexadec-9-enoyl, n-C16:1) -> CO2 + Phosphatidylethanolamine (dihexadec-9enoyl, n-C16:1)  (cytosol)
   Genes: WP_004910093.1

38. Diacylglycerol kinase (n-C18:1)
   1,2-Diacyl-sn-glycerol (dioctadec-11-enoyl, n-C18:1) + ATP -> ADP + H+ + 1,2-dioctadec-11-enoyl-sn-glycerol 3-phosphate  (cytosol)
   Genes: WP_004956159.1

39. CDP-diacylglycerol synthetase (n-C18:1), EC 2.7.7.41
   CTP + H+ + 1,2-dioctadec-11-enoyl-sn-glycerol 3-phosphate -> CDP-1,2-dioctadec-11-enoylglycerol + Diphosphate  (cytosol)
   Genes: WP_004961691.1

40. Phosphatidylglycerol synthase (n-C18:1), EC 2.7.8.5
   CDP-1,2-dioctadec-11-enoylglycerol + Glycerol 3-phosphate -> CMP + H+ + Phosphatidylglycerophosphate (dioctadec-11-enoyl, n-C18:1)  (cytosol)
   Genes: WP_020899709.1

41. Phosphatidylglycerol phosphate phosphatase (n-C18:1), EC 3.1.3.27
   H2O + Phosphatidylglycerophosphate (dioctadec-11-enoyl, n-C18:1) -> Phosphatidylglycerol (dioctadec-11-enoyl, n-C18:1) + Phosphate  (cytosol)
   Genes: WP_042893020.1

42. Phosphatidylserine syntase (n-C18:1), EC 2.7.8.8
   CDP-1,2-dioctadec-11-enoylglycerol + L-Serine -> CMP + H+ + Phosphatidylserine (dioctadec-11-enoyl, n-C18:1)  (cytosol)
   Genes: pssA [WP_004957817_1]

43. Phosphatidylserine decarboxylase (n-C18:1), EC 4.1.1.65
   H+ + Phosphatidylserine (dioctadec-11-enoyl, n-C18:1) -> CO2 + Phosphatidylethanolamine (dioctadec-11-enoyl, n-C18:1)  (cytosol)
   Genes: WP_004910093.1

44. Glycerophosphodiester phosphodiesterase (Glycerophosphocholine), EC 3.1.4.46
   Sn-Glycero-3-phosphocholine + H2O -> Choline + Glycerol 3-phosphate + H+  (cytosol)
   Genes: WP_039047039.1

45. Glycerol-3-phosphate acyltransferase (C12:0), EC 2.3.1.15
   Dodecanoyl-ACP (n-C12:0ACP) + Glycerol 3-phosphate -> 1-dodecanoyl-sn-glycerol 3-phosphate + Acyl carrier protein  (cytosol)
   Genes: WP_004964353.1

46. 1-tetradecanoyl-sn-glycerol 3-phosphate O-acyltransferase (n-C12:0), EC 2.3.1.51
   1-dodecanoyl-sn-glycerol 3-phosphate + Dodecanoyl-ACP (n-C12:0ACP) -> Acyl carrier protein + 1,2-didodecanoyl-sn-glycerol 3-phosphate  (cytosol)

47. CDP-diacylglycerol synthetase (n-C12:0), EC 2.7.7.41
   CTP + H+ + 1,2-didodecanoyl-sn-glycerol 3-phosphate -> CDP-1,2-didodecanoylglycerol + Diphosphate  (cytosol)
   Genes: WP_004961691.1

48. Phosphatidylglycerol synthase (n-C12:0), EC 2.7.8.5
   CDP-1,2-didodecanoylglycerol + Glycerol 3-phosphate -> CMP + H+ + Phosphatidylglycerophosphate (didodecanoyl, n-C12:0)  (cytosol)
   Genes: WP_020899709.1

49. Phosphatidylglycerol phosphate phosphatase (n-C14:0), EC 3.1.3.27
   H2O + Phosphatidylglycerophosphate (didodecanoyl, n-C12:0) -> Phosphatidylglycerol (didodecanoyl, n-C12:0) + Phosphate  (cytosol)
   Genes: WP_042893020.1

50. Phosphatidylserine syntase (n-C12:0), EC 2.7.8.8
   CDP-1,2-didodecanoylglycerol + L-Serine -> CMP + H+ + Phosphatidylserine (didodecanoyl, n-C12:0)  (cytosol)
   Genes: pssA [WP_004957817_1]

51. Phosphatidylserine decarboxylase (n-C12:0), EC 4.1.1.65
   H+ + Phosphatidylserine (didodecanoyl, n-C12:0) -> CO2 + Phosphatidylethanolamine (didodecanoyl, n-C12:0)  (cytosol)
   Genes: WP_004910093.1

52. Phosphatidate phosphatase (n-C12:0)
   H2O + 1,2-didodecanoyl-sn-glycerol 3-phosphate -> 1,2-Diacyl-sn-glycerol (didodecanoyl, n-C12:0) + Phosphate  (cytosol)

53. Diacylglycerol kinase (n-C12:0)
   1,2-Diacyl-sn-glycerol (didodecanoyl, n-C12:0) + ATP -> ADP + H+ + 1,2-didodecanoyl-sn-glycerol 3-phosphate  (cytosol)
   Genes: WP_004956159.1

54. Glycerol-3-phosphate acyltransferase (C14:0), EC 2.3.1.15
   Glycerol 3-phosphate + Myristoyl-ACP (n-C14:0ACP) -> 1-tetradecanoyl-sn-glycerol 3-phosphate + Acyl carrier protein  (cytosol)

55. 1-tetradecanoyl-sn-glycerol 3-phosphate O-acyltransferase (n-C14:0), EC 2.3.1.51
   1-tetradecanoyl-sn-glycerol 3-phosphate + Myristoyl-ACP (n-C14:0ACP) -> Acyl carrier protein + 1,2-ditetradecanoyl-sn-glycerol 3-phosphate  (cytosol)

56. Glycerol-3-phosphate acyltransferase (C14:1), EC 2.3.1.15
   Glycerol 3-phosphate + Cis-tetradec-7-enoyl-[acyl-carrier protein] (n-C14:1) -> 1-tetradec-7-enoyl-sn-glycerol 3-phosphate + Acyl carrier protein  (cytosol)

57. 1-tetradec-7-enoyl-sn-glycerol 3-phosphate O-acyltransferase (n-C14:1), EC 2.3.1.51
   1-tetradec-7-enoyl-sn-glycerol 3-phosphate + Cis-tetradec-7-enoyl-[acyl-carrier protein] (n-C14:1) -> Acyl carrier protein + 1,2-ditetradec-7-enoyl-sn-glycerol 3-phosphate  (cytosol)

58. Glycerol-3-phosphate acyltransferase (C16:0), EC 2.3.1.15
   Glycerol 3-phosphate + Palmitoyl-ACP (n-C16:0ACP) -> 1-hexadecanoyl-sn-glycerol 3-phosphate + Acyl carrier protein  (cytosol)
   Genes: WP_004964353.1

59. 1-hexadecanoyl-sn-glycerol 3-phosphate O-acyltransferase (n-C16:0), EC 2.3.1.51
   1-hexadecanoyl-sn-glycerol 3-phosphate + Palmitoyl-ACP (n-C16:0ACP) -> Acyl carrier protein + 1,2-dihexadecanoyl-sn-glycerol 3-phosphate  (cytosol)
   Genes: WP_042892002.1

60. Glycerol-3-phosphate acyltransferase (C16:1), EC 2.3.1.15
   Glycerol 3-phosphate + Cis-hexadec-9-enoyl-[acyl-carrier protein] (n-C16:1) -> 1-hexadec-9-enoyl-sn-glycerol 3-phosphate + Acyl carrier protein  (cytosol)
   Genes: WP_004964353.1

61. 1-hexadec-7-enoyl-sn-glycerol 3-phosphate O-acyltransferase (n-C16:1), EC 2.3.1.51
   1-hexadec-9-enoyl-sn-glycerol 3-phosphate + Cis-hexadec-9-enoyl-[acyl-carrier protein] (n-C16:1) -> Acyl carrier protein + 1,2-dihexadec-9-enoyl-sn-glycerol 3-phosphate  (cytosol)
   Genes: WP_042892002.1

62. Glycerol-3-phosphate acyltransferase (C18:0), EC 2.3.1.15
   Glycerol 3-phosphate + Octadecanoyl-ACP (n-C18:0ACP) -> 1-octadecanoyl-sn-glycerol 3-phosphate + Acyl carrier protein  (cytosol)
   Genes: WP_004964353.1

63. 1-octadecanoyl-sn-glycerol 3-phosphate O-acyltransferase (n-C18:0), EC 2.3.1.51
   1-octadecanoyl-sn-glycerol 3-phosphate + Octadecanoyl-ACP (n-C18:0ACP) -> Acyl carrier protein + 1,2-dioctadecanoyl-sn-glycerol 3-phosphate  (cytosol)
   Genes: WP_042892002.1

64. CDP-diacylglycerol synthetase (n-C18:0), EC 2.7.7.41
   CTP + H+ + 1,2-dioctadecanoyl-sn-glycerol 3-phosphate -> CDP-1,2-dioctadecanoylglycerol + Diphosphate  (cytosol)
   Genes: WP_004961691.1

65. Phosphatidylglycerol synthase (n-C18:0), EC 2.7.8.5
   CDP-1,2-dioctadecanoylglycerol + Glycerol 3-phosphate -> CMP + H+ + Phosphatidylglycerophosphate (dioctadecanoyl, n-C18:0)  (cytosol)
   Genes: WP_020899709.1

66. Phosphatidylglycerol phosphate phosphatase (n-C18:0), EC 3.1.3.27
   H2O + Phosphatidylglycerophosphate (dioctadecanoyl, n-C18:0) -> Phosphatidylglycerol (dioctadecanoyl, n-C18:0) + Phosphate  (cytosol)
   Genes: WP_042893020.1

67. Phosphatidylserine syntase (n-C18:0), EC 2.7.8.8
   CDP-1,2-dioctadecanoylglycerol + L-Serine -> CMP + H+ + Phosphatidylserine (dioctadecanoyl, n-C18:0)  (cytosol)
   Genes: pssA [WP_004957817_1]

68. Phosphatidylserine decarboxylase (n-C18:0), EC 4.1.1.65
   H+ + Phosphatidylserine (dioctadecanoyl, n-C18:0) -> CO2 + Phosphatidylethanolamine (dioctadecanoyl, n-C18:0)  (cytosol)
   Genes: WP_004910093.1

69. Phosphatidate phosphatase (n-C18:0)
   H2O + 1,2-dioctadecanoyl-sn-glycerol 3-phosphate -> 1,2-Diacyl-sn-glycerol (dioctadecanoyl, n-C18:0) + Phosphate  (cytosol)

70. Diacylglycerol kinase (n-C18:0)
   1,2-Diacyl-sn-glycerol (dioctadecanoyl, n-C18:0) + ATP -> ADP + H+ + 1,2-dioctadecanoyl-sn-glycerol 3-phosphate  (cytosol)
   Genes: WP_004956159.1

71. Glycerol-3-phosphate acyltransferase (C18:1), EC 2.3.1.15
   Glycerol 3-phosphate + Cis-octadec-11-enoyl-[acyl-carrier protein] (n-C18:1) -> 1-octadec-11-enoyl-sn-glycerol 3-phosphate + Acyl carrier protein  (cytosol)
   Genes: WP_004964353.1

72. 1-octadec-7-enoyl-sn-glycerol 3-phosphate O-acyltransferase (n-C18:1), EC 2.3.1.51
   1-octadec-11-enoyl-sn-glycerol 3-phosphate + Cis-octadec-11-enoyl-[acyl-carrier protein] (n-C18:1) -> Acyl carrier protein + 1,2-dioctadec-11-enoyl-sn-glycerol 3-phosphate  (cytosol)
   Genes: WP_042892002.1

73. Glycerophosphodiester phosphodiesterase (Glycerophosphoserine), EC 3.1.4.46
   Glycerophosphoserine + H2O -> Glycerol 3-phosphate + H+ + L-Serine  (cytosol)
   Genes: WP_039047039.1

74. Glycerophosphodiester phosphodiesterase (Glycerophosphoinositol), EC 3.1.4.44
   Sn-Glycero-3-phospho-1-inositol + H2O -> Glycerol 3-phosphate + H+ + Myo-Inositol  (periplasm)

75. Lysophospholipase L2 (2-acylglycerophosphoethanolamine, n-C18:1)
   2-Acyl-sn-glycero-3-phosphoethanolamine (n-C18:1) + H2O -> Sn-Glycero-3-phosphoethanolamine + H+ + Octadecenoate (n-C18:1)  (cytosol)

76. Glycerophosphodiester phosphodiesterase (Glycerophosphoethanolamine), EC 3.1.4.46
   Sn-Glycero-3-phosphoethanolamine + H2O -> Ethanolamine + Glycerol 3-phosphate + H+  (cytosol)
   Genes: WP_039047039.1 or WP_075696724.1

77. 2-acyl-glycerophospho-ethanolamine acyltransferase (n-C18:1)
   2-Acyl-sn-glycero-3-phosphoethanolamine (n-C18:1) + ATP + Octadecenoate (n-C18:1) -> AMP + Phosphatidylethanolamine (dioctadec-11-enoyl, n-C18:1) + Diphosphate  (cytosol)
   Genes: WP_035334219.1

78. 2-acyl-glycerophospho-glycerol acyltransferase (n-C18:1)
   2-Acyl-sn-glycero-3-phosphoglycerol (n-C18:1) + ATP + Octadecenoate (n-C18:1) -> AMP + Phosphatidylglycerol (dioctadec-11-enoyl, n-C18:1) + Diphosphate  (cytosol)
   Genes: WP_035334219.1

79. Lysophospholipase L2 (2-acylglycerophosphoglycerol, n-C18:1)
   2-Acyl-sn-glycero-3-phosphoglycerol (n-C18:1) + H2O -> Glycerophosphoglycerol + H+ + Octadecenoate (n-C18:1)  (cytosol)

80. Glycerophosphodiester phosphodiesterase (Glycerophosphoglycerol), EC 3.1.4.46
   Glycerophosphoglycerol + H2O -> Glycerol + Glycerol 3-phosphate + H+  (cytosol)
   Genes: WP_039047039.1

81. Phosphatidylglycerol phosphate phosphatase (periplasm, n-C14:0), EC 3.1.3.27
   H2O + Phosphatidylglycerophosphate (didodecanoyl, n-C12:0) -> Phosphatidylglycerol (didodecanoyl, n-C12:0) + Phosphate  (periplasm)
   Genes: WP_042893020.1

82. Cardiolipin synthase (periplasmic, n-C12:0)
   2 Phosphatidylglycerol (didodecanoyl, n-C12:0) <-> Cardiolipin (tetradodecanoyl, n-C12:0) + Glycerol  (periplasm)
   Genes: WP_042892001.1

83. Cardiolipin hydrolase (periplasm, n-C12:0)
   Cardiolipin (tetradodecanoyl, n-C12:0) + H2O -> H+ + 1,2-didodecanoyl-sn-glycerol 3-phosphate + Phosphatidylglycerol (didodecanoyl, n-C12:0)  (periplasm)

84. Phospholipase A2 (phosphatidate, n-C12:0) (periplasm), EC 3.1.1.4
   H2O + 1,2-didodecanoyl-sn-glycerol 3-phosphate -> 1-dodecanoyl-sn-glycerol 3-phosphate + Dodecanoate (n-C12:0) + H+  (periplasm)
   Genes: WP_004911364.1

85. Lysophospholipase L1 (2-acylglycerophosphotidate, n-C12:0) (periplasm), EC 3.1.1.5
   1-dodecanoyl-sn-glycerol 3-phosphate + H2O -> Dodecanoate (n-C12:0) + Glycerol 3-phosphate + H+  (periplasm)
   Genes: WP_042891160.1

86. Phospholipase A1 (phosphatidylglycerol, n-C12:0) (periplasm)
   H2O + Phosphatidylglycerol (didodecanoyl, n-C12:0) -> 2-Acyl-sn-glycero-3-phosphoglycerol (n-C12:0) + Dodecanoate (n-C12:0) + H+  (periplasm)
   Genes: WP_004911364.1

87. Phospholipase A2 (phosphatidylglycerol, n-C12:0) (periplasm)
   H2O + Phosphatidylglycerol (didodecanoyl, n-C12:0) -> 1-Acyl-sn-glycero-3-phosphoglycerol (n-C12:0) + Dodecanoate (n-C12:0) + H+  (periplasm)
   Genes: WP_004911364.1

88. Lysophospholipase L1 (2-acylglycerophosphoglycerol, n-C12:0) (periplasm)
   1-Acyl-sn-glycero-3-phosphoglycerol (n-C12:0) + H2O -> Dodecanoate (n-C12:0) + Glycerophosphoglycerol + H+  (periplasm)
   Genes: WP_042891160.1

89. Cardiolipin synthase (periplasmic, n-C14:0)
   2 Phosphatidylglycerol (ditetradecanoyl, n-C14:0) <-> Cardiolipin (tetratetradecanoyl, n-C14:0) + Glycerol  (periplasm)
   Genes: WP_042892001.1

90. Cardiolipin hydrolase (periplasm, n-C14:0)
   Cardiolipin (tetratetradecanoyl, n-C14:0) + H2O -> H+ + 1,2-ditetradecanoyl-sn-glycerol 3-phosphate + Phosphatidylglycerol (ditetradecanoyl, n-C14:0)  (periplasm)

91. Phosphatidate phosphatase (periplasmic, n-C14:0)
   H2O + 1,2-ditetradecanoyl-sn-glycerol 3-phosphate -> 1,2-Diacyl-sn-glycerol (ditetradecanoyl, n-C14:0) + Phosphate  (periplasm)

92. Phospholipase A2 (phosphatidate, n-C14:0) (periplasm), EC 3.1.1.4
   H2O + 1,2-ditetradecanoyl-sn-glycerol 3-phosphate -> 1-tetradecanoyl-sn-glycerol 3-phosphate + H+ + Tetradecanoate (n-C14:0)  (periplasm)
   Genes: WP_004911364.1

93. Lysophospholipase L1 (2-acylglycerophosphotidate, n-C14:0) (periplasm), EC 3.1.1.5
   1-tetradecanoyl-sn-glycerol 3-phosphate + H2O -> Glycerol 3-phosphate + H+ + Tetradecanoate (n-C14:0)  (periplasm)
   Genes: WP_042891160.1

94. Phospholipase A1 (phosphatidylglycerol, n-C14:0) (periplasm)
   H2O + Phosphatidylglycerol (ditetradecanoyl, n-C14:0) -> 2-Acyl-sn-glycero-3-phosphoglycerol (n-C14:0) + H+ + Tetradecanoate (n-C14:0)  (periplasm)
   Genes: WP_004911364.1

95. Phospholipase A2 (phosphatidylglycerol, n-C14:0) (periplasm)
   H2O + Phosphatidylglycerol (ditetradecanoyl, n-C14:0) -> 1-Acyl-sn-glycero-3-phosphoglycerol (n-C14:0) + H+ + Tetradecanoate (n-C14:0)  (periplasm)
   Genes: WP_004911364.1

96. Lysophospholipase L1 (2-acylglycerophosphoglycerol, n-C14:0) (periplasm)
   1-Acyl-sn-glycero-3-phosphoglycerol (n-C14:0) + H2O -> Glycerophosphoglycerol + H+ + Tetradecanoate (n-C14:0)  (periplasm)
   Genes: WP_042891160.1

97. Cardiolipin synthase (periplasmic, n-C14:1)
   2 Phosphatidylglycerol (ditetradec-7-enoyl, n-C14:1) <-> Cardiolipin (tetratetradec-7-enoyl, n-C14:1) + Glycerol  (periplasm)
   Genes: WP_042892001.1

98. Cardiolipin hydrolase (periplasm, n-C14:1)
   Cardiolipin (tetratetradec-7-enoyl, n-C14:1) + H2O -> H+ + 1,2-ditetradec-7-enoyl-sn-glycerol 3-phosphate + Phosphatidylglycerol (ditetradec-7-enoyl, n-C14:1)  (periplasm)

99. Phosphatidate phosphatase (periplasmic, n-C14:1)
   H2O + 1,2-ditetradec-7-enoyl-sn-glycerol 3-phosphate -> 1,2-Diacyl-sn-glycerol (ditetradec-7-enoyl, n-C14:1) + Phosphate  (periplasm)

100. Phospholipase A2 (phosphatidate, n-C14:1) (periplasm), EC 3.1.1.4
   H2O + 1,2-ditetradec-7-enoyl-sn-glycerol 3-phosphate -> 1-tetradec-7-enoyl-sn-glycerol 3-phosphate + H+ + Tetradecenoate (n-C14:1)  (periplasm)
   Genes: WP_004911364.1

101. Lysophospholipase L1 (2-acylglycerophosphotidate, n-C14:1) (periplasm), EC 3.1.1.5
   1-tetradec-7-enoyl-sn-glycerol 3-phosphate + H2O -> Glycerol 3-phosphate + H+ + Tetradecenoate (n-C14:1)  (periplasm)
   Genes: WP_042891160.1

102. Phospholipase A1 (phosphatidylglycerol, n-C14:1) (periplasm)
   H2O + Phosphatidylglycerol (ditetradec-7-enoyl, n-C14:1) -> 2-Acyl-sn-glycero-3-phosphoglycerol (n-C14:1) + H+ + Tetradecenoate (n-C14:1)  (periplasm)
   Genes: WP_004911364.1

103. Phospholipase A2 (phosphatidylglycerol, n-C14:1) (periplasm)
   H2O + Phosphatidylglycerol (ditetradec-7-enoyl, n-C14:1) -> 1-Acyl-sn-glycero-3-phosphoglycerol (n-C14:1) + H+ + Tetradecenoate (n-C14:1)  (periplasm)
   Genes: WP_004911364.1

104. Lysophospholipase L1 (2-acylglycerophosphoglycerol, n-C14:1) (periplasm)
   1-Acyl-sn-glycero-3-phosphoglycerol (n-C14:1) + H2O -> Glycerophosphoglycerol + H+ + Tetradecenoate (n-C14:1)  (periplasm)
   Genes: WP_042891160.1

105. Cardiolipin synthase (periplasmic, n-C16:0)
   2 Phosphatidylglycerol (dihexadecanoyl, n-C16:0) <-> Cardiolipin (tetrahexadecanoyl, n-C16:0) + Glycerol  (periplasm)
   Genes: WP_042892001.1

106. Cardiolipin hydrolase (periplasm, n-C16:0)
   Cardiolipin (tetrahexadecanoyl, n-C16:0) + H2O -> H+ + 1,2-dihexadecanoyl-sn-glycerol 3-phosphate + Phosphatidylglycerol (dihexadecanoyl, n-C16:0)  (periplasm)

107. Phospholipase A2 (phosphatidate, n-C16:0) (periplasm), EC 3.1.1.4
   H2O + 1,2-dihexadecanoyl-sn-glycerol 3-phosphate -> 1-hexadecanoyl-sn-glycerol 3-phosphate + H+ + Hexadecanoate (n-C16:0)  (periplasm)
   Genes: WP_004911364.1

108. Lysophospholipase L1 (2-acylglycerophosphotidate, n-C16:0) (periplasm), EC 3.1.1.5
   1-hexadecanoyl-sn-glycerol 3-phosphate + H2O -> Glycerol 3-phosphate + H+ + Hexadecanoate (n-C16:0)  (periplasm)
   Genes: WP_042891160.1

109. Phospholipase A1 (phosphatidylglycerol, n-C16:0) (periplasm)
   H2O + Phosphatidylglycerol (dihexadecanoyl, n-C16:0) -> 2-Acyl-sn-glycero-3-phosphoglycerol (n-C16:0) + H+ + Hexadecanoate (n-C16:0)  (periplasm)
   Genes: WP_004911364.1

110. Phospholipase A2 (phosphatidylglycerol, n-C16:0) (periplasm)
   H2O + Phosphatidylglycerol (dihexadecanoyl, n-C16:0) -> 1-Acyl-sn-glycero-3-phosphoglycerol (n-C16:0) + H+ + Hexadecanoate (n-C16:0)  (periplasm)
   Genes: WP_004911364.1

111. Lysophospholipase L1 (2-acylglycerophosphoglycerol, n-C16:0) (periplasm)
   1-Acyl-sn-glycero-3-phosphoglycerol (n-C16:0) + H2O -> Glycerophosphoglycerol + H+ + Hexadecanoate (n-C16:0)  (periplasm)
   Genes: WP_042891160.1

112. Cardiolipin synthase (periplasmic, n-C16:1)
   2 Phosphatidylglycerol (dihexadec-9-enoyl, n-C16:1) <-> Cardiolipin (tetrahexadec-9-enoyl, n-C16:1) + Glycerol  (periplasm)
   Genes: WP_042892001.1

113. Cardiolipin hydrolase (periplasm, n-C16:1)
   Cardiolipin (tetrahexadec-9-enoyl, n-C16:1) + H2O -> H+ + 1,2-dihexadec-9-enoyl-sn-glycerol 3-phosphate + Phosphatidylglycerol (dihexadec-9-enoyl, n-C16:1)  (periplasm)

114. Phospholipase A2 (phosphatidate, n-C16:1) (periplasm)
   H2O + 1,2-dihexadec-9-enoyl-sn-glycerol 3-phosphate -> 1-hexadec-9-enoyl-sn-glycerol 3-phosphate + H+ + Hexadecenoate (n-C16:1)  (periplasm)
   Genes: WP_004911364.1

115. Lysophospholipase L1 (2-acylglycerophosphotidate, n-C16:1) (periplasm)
   1-hexadec-9-enoyl-sn-glycerol 3-phosphate + H2O -> Glycerol 3-phosphate + H+ + Hexadecenoate (n-C16:1)  (periplasm)
   Genes: WP_042891160.1

116. Phospholipase A1 (phosphatidylglycerol, n-C16:1) (periplasm)
   H2O + Phosphatidylglycerol (dihexadec-9-enoyl, n-C16:1) -> 2-Acyl-sn-glycero-3-phosphoglycerol (n-C16:1) + H+ + Hexadecenoate (n-C16:1)  (periplasm)
   Genes: WP_004911364.1

117. Phospholipase A2 (phosphatidylglycerol, n-C16:1) (periplasm)
   H2O + Phosphatidylglycerol (dihexadec-9-enoyl, n-C16:1) -> 1-Acyl-sn-glycero-3-phosphoglycerol (n-C16:1) + H+ + Hexadecenoate (n-C16:1)  (periplasm)
   Genes: WP_004911364.1

118. Lysophospholipase L1 (2-acylglycerophosphoglycerol, n-C16:1) (periplasm)
   1-Acyl-sn-glycero-3-phosphoglycerol (n-C16:1) + H2O -> Glycerophosphoglycerol + H+ + Hexadecenoate (n-C16:1)  (periplasm)
   Genes: WP_042891160.1

119. Cardiolipin synthase (periplasmic, n-C18:0)
   2 Phosphatidylglycerol (dioctadecanoyl, n-C18:0) <-> Cardiolipin (tetraoctadecanoyl, n-C18:0) + Glycerol  (periplasm)
   Genes: WP_042892001.1

120. Cardiolipin hydrolase (periplasm, n-C18:0)
   Cardiolipin (tetraoctadecanoyl, n-C18:0) + H2O -> H+ + 1,2-dioctadecanoyl-sn-glycerol 3-phosphate + Phosphatidylglycerol (dioctadecanoyl, n-C18:0)  (periplasm)

121. Phospholipase A2 (phosphatidate, n-C18:0) (periplasm), EC 3.1.1.4
   H2O + 1,2-dioctadecanoyl-sn-glycerol 3-phosphate -> 1-octadecanoyl-sn-glycerol 3-phosphate + H+ + Octadecanoate (n-C18:0)  (periplasm)
   Genes: WP_004911364.1

122. Lysophospholipase L1 (2-acylglycerophosphotidate, n-C18:0) (periplasm), EC 3.1.1.5
   1-octadecanoyl-sn-glycerol 3-phosphate + H2O -> Glycerol 3-phosphate + H+ + Octadecanoate (n-C18:0)  (periplasm)
   Genes: WP_042891160.1

123. Phospholipase A1 (phosphatidylglycerol, n-C18:0) (periplasm)
   H2O + Phosphatidylglycerol (dioctadecanoyl, n-C18:0) -> 2-Acyl-sn-glycero-3-phosphoglycerol (n-C18:0) + H+ + Octadecanoate (n-C18:0)  (periplasm)
   Genes: WP_004911364.1

124. Phospholipase A2 (phosphatidylglycerol, n-C18:0) (periplasm)
   H2O + Phosphatidylglycerol (dioctadecanoyl, n-C18:0) -> 1-Acyl-sn-glycero-3-phosphoglycerol (n-C18:0) + H+ + Octadecanoate (n-C18:0)  (periplasm)
   Genes: WP_004911364.1

125. Lysophospholipase L1 (2-acylglycerophosphoglycerol, n-C18:0) (periplasm)
   1-Acyl-sn-glycero-3-phosphoglycerol (n-C18:0) + H2O -> Glycerophosphoglycerol + H+ + Octadecanoate (n-C18:0)  (periplasm)
   Genes: WP_042891160.1

126. Cardiolipin synthase (periplasmic, n-C18:1)
   2 Phosphatidylglycerol (dioctadec-11-enoyl, n-C18:1) <-> Cardiolipin (tetraoctadec-11-enoyl, n-C18:1) + Glycerol  (periplasm)
   Genes: WP_042892001.1

127. Cardiolipin hydrolase (periplasm, n-C18:1)
   Cardiolipin (tetraoctadec-11-enoyl, n-C18:1) + H2O -> H+ + 1,2-dioctadec-11-enoyl-sn-glycerol 3-phosphate + Phosphatidylglycerol (dioctadec-11-enoyl, n-C18:1)  (periplasm)

128. Phospholipase A2 (phosphatidate, n-C18:1) (periplasm)
   H2O + 1,2-dioctadec-11-enoyl-sn-glycerol 3-phosphate -> 1-octadec-11-enoyl-sn-glycerol 3-phosphate + H+ + Octadecenoate (n-C18:1)  (periplasm)
   Genes: WP_004911364.1

129. Lysophospholipase L1 (2-acylglycerophosphotidate, n-C18:1) (periplasm)
   1-octadec-11-enoyl-sn-glycerol 3-phosphate + H2O -> Glycerol 3-phosphate + H+ + Octadecenoate (n-C18:1)  (periplasm)
   Genes: WP_042891160.1

130. Phospholipase A1 (phosphatidylglycerol, n-C18:1) (periplasm)
   H2O + Phosphatidylglycerol (dioctadec-11-enoyl, n-C18:1) -> 2-Acyl-sn-glycero-3-phosphoglycerol (n-C18:1) + H+ + Octadecenoate (n-C18:1)  (periplasm)
   Genes: WP_004911364.1

131. Phospholipase A2 (phosphatidylglycerol, n-C18:1) (periplasm)
   H2O + Phosphatidylglycerol (dioctadec-11-enoyl, n-C18:1) -> 1-Acyl-sn-glycero-3-phosphoglycerol (n-C18:1) + H+ + Octadecenoate (n-C18:1)  (periplasm)
   Genes: WP_004911364.1

132. Lysophospholipase L1 (2-acylglycerophosphoglycerol, n-C18:1) (periplasm)
   1-Acyl-sn-glycero-3-phosphoglycerol (n-C18:1) + H2O -> Glycerophosphoglycerol + H+ + Octadecenoate (n-C18:1)  (periplasm)
   Genes: WP_042891160.1

133. Phosphatidylglycerol phosphate phosphatase (periplasm, n-C14:0)
   H2O + Phosphatidylglycerophosphate (ditetradecanoyl, n-C14:0) -> Phosphatidylglycerol (ditetradecanoyl, n-C14:0) + Phosphate  (periplasm)
   Genes: WP_042893020.1

134. Phosphatidylglycerol phosphate phosphatase (periplasm, n-C14:1)
   H2O + Phosphatidylglycerophosphate (ditetradec-7-enoyl, n-C14:1) -> Phosphatidylglycerol (ditetradec-7-enoyl, n-C14:1) + Phosphate  (periplasm)
   Genes: WP_042893020.1

135. Phosphatidylglycerol phosphate phosphatase (periplasm, n-C16:0), EC 3.1.3.27
   H2O + Phosphatidylglycerophosphate (dihexadecanoyl, n-C16:0) -> Phosphatidylglycerol (dihexadecanoyl, n-C16:0) + Phosphate  (periplasm)
   Genes: WP_042893020.1

136. Phosphatidylglycerol phosphate phosphatase (periplasm, n-C16:1), EC 3.1.3.27
   H2O + Phosphatidylglycerophosphate (dihexadec-9-enoyl, n-C16:1) -> Phosphatidylglycerol (dihexadec-9-enoyl, n-C16:1) + Phosphate  (periplasm)
   Genes: WP_042893020.1

137. Phosphatidylglycerol phosphate phosphatase (periplasm, n-C18:0), EC 3.1.3.27
   H2O + Phosphatidylglycerophosphate (dioctadecanoyl, n-C18:0) -> Phosphatidylglycerol (dioctadecanoyl, n-C18:0) + Phosphate  (periplasm)
   Genes: WP_042893020.1

138. Phosphatidylglycerol phosphate phosphatase (periplasm, n-C18:1), EC 3.1.3.27
   H2O + Phosphatidylglycerophosphate (dioctadec-11-enoyl, n-C18:1) -> Phosphatidylglycerol (dioctadec-11-enoyl, n-C18:1) + Phosphate  (periplasm)
   Genes: WP_042893020.1

139. Phospholipase A1 (phosphatidylethanolamine, n-C12:0) (periplasm)
   H2O + Phosphatidylethanolamine (didodecanoyl, n-C12:0) -> 2-Acyl-sn-glycero-3-phosphoethanolamine (n-C12:0) + Dodecanoate (n-C12:0) + H+  (periplasm)
   Genes: WP_004911364.1

140. Phospholipase A1 (phosphatidylethanolamine, n-C14:0) (periplasm)
   H2O + Phosphatidylethanolamine (ditetradecanoyl, n-C14:0) -> 2-Acyl-sn-glycero-3-phosphoethanolamine (n-C14:0) + H+ + Tetradecanoate (n-C14:0)  (periplasm)
   Genes: WP_004911364.1

141. Phospholipase A1 (phosphatidylethanolamine, n-C14:1) (periplasm)
   H2O + Phosphatidylethanolamine (ditetradec-7-enoyl, n-C14:1) -> 2-Acyl-sn-glycero-3-phosphoethanolamine (n-C14:1) + H+ + Tetradecenoate (n-C14:1)  (periplasm)
   Genes: WP_004911364.1

142. Phospholipase A1 (phosphatidylethanolamine, n-C16:0) (periplasm), EC 3.1.1.32
   H2O + Phosphatidylethanolamine (dihexadecanoyl, n-C16:0) -> 2-Acyl-sn-glycero-3-phosphoethanolamine (n-C16:0) + H+ + Hexadecanoate (n-C16:0)  (periplasm)
   Genes: WP_004911364.1

143. Phospholipase A1 (phosphatidylethanolamine, n-C16:1) (periplasm)
   H2O + Phosphatidylethanolamine (dihexadec-9enoyl, n-C16:1) -> 2-Acyl-sn-glycero-3-phosphoethanolamine (n-C16:1) + H+ + Hexadecenoate (n-C16:1)  (periplasm)
   Genes: WP_004911364.1

144. Phospholipase A1 (phosphatidylethanolamine, n-C18:0) (periplasm), EC 3.1.1.32
   H2O + Phosphatidylethanolamine (dioctadecanoyl, n-C18:0) -> 2-Acyl-sn-glycero-3-phosphoethanolamine (n-C18:0) + H+ + Octadecanoate (n-C18:0)  (periplasm)
   Genes: WP_004911364.1

145. Phospholipase A1 (phosphatidylethanolamine, n-C18:1) (periplasm)
   H2O + Phosphatidylethanolamine (dioctadec-11-enoyl, n-C18:1) -> 2-Acyl-sn-glycero-3-phosphoethanolamine (n-C18:1) + H+ + Octadecenoate (n-C18:1)  (periplasm)
   Genes: WP_004911364.1

146. Phospholipase A2 (phosphatidylethanolamine, n-C12:0) (periplasm)
   H2O + Phosphatidylethanolamine (didodecanoyl, n-C12:0) -> 1-Acyl-sn-glycero-3-phosphoethanolamine (n-C12:0) + Dodecanoate (n-C12:0) + H+  (periplasm)
   Genes: WP_004911364.1

147. Lysophospholipase L1 (2-acylglycerophosphoethanolamine, n-C12:0) (periplasm)
   1-Acyl-sn-glycero-3-phosphoethanolamine (n-C12:0) + H2O -> Dodecanoate (n-C12:0) + Sn-Glycero-3-phosphoethanolamine + H+  (periplasm)
   Genes: WP_042891160.1

148. Phospholipase A2 (phosphatidylethanolamine, n-C14:0) (periplasm)
   H2O + Phosphatidylethanolamine (ditetradecanoyl, n-C14:0) -> 1-Acyl-sn-glycero-3-phosphoethanolamine (n-C14:0) + H+ + Tetradecanoate (n-C14:0)  (periplasm)
   Genes: WP_004911364.1

149. Lysophospholipase L1 (2-acylglycerophosphoethanolamine, n-C14:0) (periplasm)
   1-Acyl-sn-glycero-3-phosphoethanolamine (n-C14:0) + H2O -> Sn-Glycero-3-phosphoethanolamine + H+ + Tetradecanoate (n-C14:0)  (periplasm)
   Genes: WP_042891160.1

150. Phospholipase A2 (phosphatidylethanolamine, n-C14:1) (periplasm)
   H2O + Phosphatidylethanolamine (ditetradec-7-enoyl, n-C14:1) -> 1-Acyl-sn-glycero-3-phosphoethanolamine (n-C14:1) + H+ + Tetradecenoate (n-C14:1)  (periplasm)
   Genes: WP_004911364.1

151. Lysophospholipase L1 (2-acylglycerophosphoethanolamine, n-C14:1) (periplasm)
   1-Acyl-sn-glycero-3-phosphoethanolamine (n-C14:1) + H2O -> Sn-Glycero-3-phosphoethanolamine + H+ + Tetradecenoate (n-C14:1)  (periplasm)
   Genes: WP_042891160.1

152. Phospholipase A2 (phosphatidylethanolamine, n-C16:0) (periplasm)
   H2O + Phosphatidylethanolamine (dihexadecanoyl, n-C16:0) -> 1-Acyl-sn-glycero-3-phosphoethanolamine (n-C16:0) + H+ + Hexadecanoate (n-C16:0)  (periplasm)
   Genes: WP_004911364.1

153. Lysophospholipase L1 (2-acylglycerophosphoethanolamine, n-C16:0) (periplasm)
   1-Acyl-sn-glycero-3-phosphoethanolamine (n-C16:0) + H2O -> Sn-Glycero-3-phosphoethanolamine + H+ + Hexadecanoate (n-C16:0)  (periplasm)
   Genes: WP_042891160.1

154. Phospholipase A2 (phosphatidylethanolamine, n-C16:1) (periplasm)
   H2O + Phosphatidylethanolamine (dihexadec-9enoyl, n-C16:1) -> 1-Acyl-sn-glycero-3-phosphoethanolamine (n-C16:1) + H+ + Hexadecenoate (n-C16:1)  (periplasm)
   Genes: WP_004911364.1

155. Lysophospholipase L1 (2-acylglycerophosphoethanolamine, n-C16:1) (periplasm)
   1-Acyl-sn-glycero-3-phosphoethanolamine (n-C16:1) + H2O -> Sn-Glycero-3-phosphoethanolamine + H+ + Hexadecenoate (n-C16:1)  (periplasm)
   Genes: WP_042891160.1

156. Phospholipase A2 (phosphatidylethanolamine, n-C18:0) (periplasm)
   H2O + Phosphatidylethanolamine (dioctadecanoyl, n-C18:0) -> 1-Acyl-sn-glycero-3-phosphoethanolamine (n-C18:0) + H+ + Octadecanoate (n-C18:0)  (periplasm)
   Genes: WP_004911364.1

157. Lysophospholipase L1 (2-acylglycerophosphoethanolamine, n-C18:0) (periplasm)
   1-Acyl-sn-glycero-3-phosphoethanolamine (n-C18:0) + H2O -> Sn-Glycero-3-phosphoethanolamine + H+ + Octadecanoate (n-C18:0)  (periplasm)
   Genes: WP_042891160.1

158. Phospholipase A2 (phosphatidylethanolamine, n-C18:1) (periplasm)
   H2O + Phosphatidylethanolamine (dioctadec-11-enoyl, n-C18:1) -> 1-Acyl-sn-glycero-3-phosphoethanolamine (n-C18:1) + H+ + Octadecenoate (n-C18:1)  (periplasm)
   Genes: WP_004911364.1

159. Lysophospholipase L1 (2-acylglycerophosphoethanolamine, n-C18:1) (periplasm)
   1-Acyl-sn-glycero-3-phosphoethanolamine (n-C18:1) + H2O -> Sn-Glycero-3-phosphoethanolamine + H+ + Octadecenoate (n-C18:1)  (periplasm)
   Genes: WP_042891160.1